# Vancomycin resistance - Mycobacterium sp. JS623
KEGG pathway msa01502
Organism: Mycobacterium sp. JS623 (Prokaryotes > Bacteria > Actinomycetota > Mycobacterium)
The steps and any description are KEGG's general ones. This genome's genes are matched to them by orthology.
Class: Human Diseases > Drug resistance: antimicrobial

Vancomycin (VCM) is a glycopeptide antibiotic agent that inhibits the synthesis of peptidolgycan in the production of bacterial cell walls. It is active in most Gram-positive bacteria and acts by binding to the D-Ala-D-Ala C-terminus of pentapeptide, thus blocking the addition of subunits to the peptidoglycan backbone. The resistance to VCM was first described among enterococci in the late 1980s in Europe. Subsequently, vancomycin-resistant enteococci (VRE) have been observed in many countries. The genes encoding resistance are carried on plasmids that can tranfer themselves from cell to cell and on tranponsons that can jump from plamids to the chromosome. Up to now, at least six resistance operon types are characterized, namely VanA, VanB, VanC, VanD, VanE and VanG. The VanA and VanB operons are detected on plasmids or in the chromosome, whereas the rest are found in the chromosome. In addition, Streptomyces, which is non-pathogenic, non-glycopeptide-producing actinomycete, also shows high-level resistance to VCM. In Streptomyces, novel genes (vanK and vanJ) are characterized with no counterparts found in the resistance clusters of pathogenic bacteria. The expression of vancomycin resistance pathway is induced by the VanS-VanR two component system, and D-Ala-D-Lac or D-Ala-D-Ser dipsipeptides are formed in place of D-Ala-D-Ala dipeptide. Thus, VCM cannot bind to pentadepsipeptide[D-Lac] or pentadepsipeptide[D-Ser]. The D-Ala-D-Lac variation shows high levels of resistance to VCM, especially in VanA type, wheras the D-Ala-D-Ser variation shows low levels of resistance. The modified pepidoglycan can interact with cross-linking enzymes (PBPs), thus cell wall is successfully formed.

[Genes]
* Mycsm_05715: D-alanyl-D-alanine dipeptidase [K08641; EC 3.4.13.22]
* Mycsm_02265: D-alanine--D-alanine ligase [K01921; EC 6.3.2.4]
* Mycsm_01108: alanine racemase [K01775; EC 5.1.1.1]
* Mycsm_03865: UDP-N-acetylmuramoyl-tripeptide--D-alanyl-D-alanine ligase [K01929; EC 6.3.2.10]
* Mycsm_03864: Phospho-N-acetylmuramoyl-pentapeptide-transferase [K01000; EC 2.7.8.13]
* Mycsm_03861: UDP-N-acetylglucosamine--N-acetylmuramylpentapeptide N-acetylglucosamine transferase [K02563; EC 2.4.1.227]
* Mycsm_04894: D-alanyl-D-alanine carboxypeptidase [K07260; EC 3.4.17.14]
